A KEGG organism pathway
Organism: Rhodospirillum rubrum F11 (Prokaryotes > Bacteria > Alphaproteobacteria > Rhodospirillum)
Projected from a reference pathway through KEGG orthologs, so not all of it need apply to this organism.

[Reactions]
* L-Asparagine => L-Aspartate. L-Asparagine + H2O <=> L-Aspartate + Ammonia (R00485, EC 3.5.1.1). Catalysed by L-asparaginase: F11_19080.
* 3-Cyano-L-alanine => gamma-Glutamyl-beta-cyanoalanine. 3-Cyano-L-alanine + L-Glutamate <=> gamma-Glutamyl-beta-cyanoalanine + H2O (R03970, EC 2.3.2.2). Catalysed by gamma-glutamyltranspeptidase / glutathione hydrolase: F11_01970, F11_06970, F11_12455.
* 3-Aminopropiononitrile => gamma-Glutamyl-beta-aminopropiononitrile. 3-Aminopropiononitrile + L-Glutamate <=> gamma-Glutamyl-beta-aminopropiononitrile + H2O (R03971, EC 2.3.2.2). Catalysed by gamma-glutamyltranspeptidase / glutathione hydrolase: F11_01970, F11_06970, F11_12455.
* Dhurrin => (S)-4-Hydroxymandelonitrile. Dhurrin + H2O <=> (S)-4-Hydroxymandelonitrile + beta-D-Glucose (R10035, EC 3.2.1.21). Catalysed by beta-glucosidase: F11_16900.
* Glycine <=> L-Serine. 5,10-Methylenetetrahydrofolate + Glycine + H2O <=> Tetrahydrofolate + L-Serine (R00945, EC 2.1.2.1). Catalysed by glycine hydroxymethyltransferase: glyA (F11_09395), F11_05890.
* Prunasin => Mandelonitrile. Prunasin + H2O <=> Mandelonitrile + D-Glucose (R02558, EC 3.2.1.21). Catalysed by beta-glucosidase: F11_16900.
* Amygdalin => Prunasin. Prunasin + D-Glucose <=> Amygdalin + H2O (R02985, EC 3.2.1.21). Catalysed by beta-glucosidase: F11_16900.
* Lotaustralin => (2R)-2-Hydroxy-2-methylbutanenitrile. Lotaustralin + H2O <=> (2R)-2-Hydroxy-2-methylbutanenitrile + beta-D-Glucose (R10039, EC 3.2.1.21). Catalysed by beta-glucosidase: F11_16900.
* Linamarin => Acetone cyanohydrin. Linamarin + H2O <=> Acetone cyanohydrin + beta-D-Glucose (R10040, EC 3.2.1.21). Catalysed by beta-glucosidase: F11_16900.

The pathway described above: Cyanoamino acid metabolism - Rhodospirillum rubrum F11
KEGG pathway rrf00460
Class: Metabolism > Metabolism of other amino acids
